adenine and adenosine salvage III in Blautia hansenii DSM 20583
Subsystem of Generated by homology with MetaCyc database (JunGeng/Microbiota-D3), a genome-scale metabolic model of Blautia hansenii DSM 20583. It holds 3 reactions and 3 genes.

1. adenosine deaminase, EC 3.5.4.4
   adenosine + H+ + H2O => ammonium + inosine  (system)
   Genes: add
   Rhea 24408; KEGG R01560

2. inosine phosphorylase, EC 2.4.2.1
   inosine + phosphate <=> hypoxanthine + alpha-D-ribose-1-phosphate  (system)
   Genes: CGC63_RS13960
   Evidence: PMID 11337031
   Rhea 27649; KEGG R01863

3. hypoxanthine phosphoribosyltransferase, EC 2.4.2.8
   hypoxanthine + 5-phospho-alpha-D-ribose 1-diphosphate => IMP + diphosphate  (system)
   Genes: hpt
   Rhea 17973; KEGG R01132